A KEGG organism pathway
Organism: Pantoea sp. PSNIH2 (Prokaryotes > Bacteria > Enterobacteria > Pantoea)
Genes are placed on KEGG's reference pathway by orthology. The organism may not use every step.

[Reactions]
- 3-[(3aS,4S,5R,7aS)-5-Hydroxy-7a-methyl-1-oxooctahydro-1H-inden-4-yl]-3-oxopropanoyl-CoA => Acetyl-CoA + (3aS,4S,5R,7aS)-5-Hydroxy-7a-methyl-1-oxooctahydro-1H-indene-4-carboxyl-CoA. 3-[(3aS,4S,5R,7aS)-5-Hydroxy-7a-methyl-1-oxooctahydro-1H-inden-4-yl]-3-oxopropanoyl-CoA + CoA <=> (3aS,4S,5R,7aS)-5-Hydroxy-7a-methyl-1-oxooctahydro-1H-indene-4-carboxyl-CoA + Acetyl-CoA (R13479, EC 2.3.1.16). Catalysed by acetyl-CoA acyltransferase: PSNIH2_04015, fadA (PSNIH2_16315).
- 9-Carboxy-6-methyl-3,7-dioxononanoyl-CoA => Acetyl-CoA + 7-Carboxy-4-methyl-5-oxoheptanoyl-CoA. 9-Carboxy-6-methyl-3,7-dioxononanoyl-CoA + CoA <=> 7-Carboxy-4-methyl-5-oxoheptanoyl-CoA + Acetyl-CoA (R13483, EC 2.3.1.16). Catalysed by acetyl-CoA acyltransferase: PSNIH2_04015, fadA.
- 3,24-Dioxocholest-4-en-26-oyl-CoA => Propanoyl-CoA + 3-Oxochol-4-en-24-oyl-CoA. 3,24-Dioxocholest-4-en-26-oyl-CoA + CoA <=> 3-Oxochol-4-en-24-oyl-CoA + Propanoyl-CoA (R13467, EC 2.3.1.16). Catalysed by acetyl-CoA acyltransferase: PSNIH2_04015, fadA.
- 3,22-Dioxochol-4-en-24-oyl-CoA => Acetyl-CoA + 3-Oxopregnene-20-carboxyl-CoA. 3,22-Dioxochol-4-en-24-oyl-CoA + CoA <=> 3-Oxopregnene-20-carboxyl-CoA + Acetyl-CoA (R13471, EC 2.3.1.16). Catalysed by acetyl-CoA acyltransferase: PSNIH2_04015, fadA.

Name of this pathway: Steroid degradation - Pantoea sp. PSNIH2
KEGG pathway panp00984
Class: Metabolism > Xenobiotics biodegradation and metabolism
